Ubiquinone and other terpenoid-quinone biosynthesis in Rhodococcoides fascians D188
Subsystem of KBase model GCF_001620305.1, a genome-scale metabolic model of Rhodococcoides fascians D188. It holds 17 reactions and 16 genes.
The model file names no subsystems; reactions are grouped by the subsystem or pathway that their identifiers have in BiGG, VMH, KEGG or MetaCyc, so a group may be only a fragment of its pathway.

reaction | equation | compartment | EC | gene rule | PMID
L-Tyrosine:2-oxoglutarate aminotransferase | 2-Oxoglutarate + L-Tyrosine <=> L-Glutamate + p-hydroxyphenylpyruvate | cytosol | 2.6.1.1, 2.6.1.5, 2.6.1.57 | (A3L23_RS08385 and A3L23_RS00525 and A3L23_RS08375 and A3L23_RS03650 and A3L23_RS18515 and A3L23_RS05775) or (A3L23_RS10330 and A3L23_RS19765) | -
4-Hydroxyphenylpyruvate:oxygen oxidoreductase (hydroxylating,decarboxylating) | O2 + p-hydroxyphenylpyruvate <=> CO2 + Homogentisate | cytosol | 1.13.11.27 | A3L23_RS11070 and A3L23_RS18330 | -
Chorismate hydroxymutase | Chorismate <=> Isochorismate | cytosol | 5.4.4.2, 5.4.99.6 | A3L23_RS12885 | -
2-succinyl-5-enolpyruvyl-6-hydroxy-3-cyclohexene-1-carboxylate synthase | 2-Oxoglutarate + H+ + Isochorismate => CO2 + 2-Succinyl-5-enolpyruvyl-6-hydroxy-3-cyclohexene-1-carboxylate | cytosol | 2.2.1.9 | A3L23_RS14200 | -
2-succinyl-6-hydroxy-2,4-cyclohexadiene-1-carboxylate synthase | 2-Succinyl-5-enolpyruvyl-6-hydroxy-3-cyclohexene-1-carboxylate => Pyruvate + SHCHC | cytosol | 4.2.99.20 | - | -
(1R,6R)-6-hydroxy-2-succinylcyclohexa-2,4-diene-1-carboxylate hydrolyase (2-succinylbenzoate-forming) | SHCHC => H2O + Succinylbenzoate | cytosol | 4.2.1.113 | A3L23_RS14170 | -
O-Succinylbenzoate:CoA ligase (AMP-forming) | ATP + CoA + Succinylbenzoate => PPi + AMP + H+ + Succinylbenzoyl-CoA | cytosol | 6.2.1.26 | A3L23_RS14115 | -
O-Succinylbenzoyl-CoA 1,4-dihydroxy-2-naphthoate-lyase | Succinylbenzoyl-CoA => CoA + 1-4-Dihydroxy-2-naphthoate | cytosol | 4.1.3.36 | A3L23_RS14160 | -
4-(2-carboxyphenyl)-4-oxobutanoyl-CoA dehydratase (cyclizing) | H+ + Succinylbenzoyl-CoA => H2O + 1,4-Dihydroxy-2-naphthoyl-CoA | cytosol | 4.1.3.36 | A3L23_RS14160 | -
rxn03397_c0 | S-Adenosyl-L-methionine + 2-Octaprenyl-6-methoxy-1,4-benzoquinone => S-Adenosyl-homocysteine + H+ + 2-Octaprenyl-3-methyl-6-methoxy-1,4-benzoquinone | cytosol | 2.1.1.201 | - | -
2-Octaprenyl-3-methyl-6-methoxy-1,4-benzoquinone ,NADPH2:oxygen oxidoreductase | NADPH + O2 + H+ + 2-Octaprenyl-3-methyl-6-methoxy-1,4-benzoquinone => H2O + NADP + 2-Octaprenyl-3-methyl-5-hydroxy-6-methoxy-1,4-benzoquinone | cytosol | 1.14.13.- | - | -
3-demethylubiquinone-9 3-o-methyltransferase | S-Adenosyl-L-methionine + 2-Octaprenyl-3-methyl-5-hydroxy-6-methoxy-1,4-benzoquinone => S-Adenosyl-homocysteine + H+ + Ubiquinone-8 | cytosol | 2.1.1.64 | - | -
chorismate pyruvate-lyase (4-hydroxybenzoate-forming) | Chorismate => Pyruvate + 4-Hydroxybenzoate | cytosol | 4.1.3.40 | - | -
all-trans-octaprenyl-diphosphate:4-hydroxybenzoate 3-octaprenyltransferase | 4-Hydroxybenzoate + Farnesylfarnesylgeraniol => PPi + H+ + 3-Octaprenyl-4-hydroxybenzoate | cytosol | 2.5.1.-, 2.5.1.39 | - | -
3-octaprenyl-4-hydroxybenzoate carboxy-lyase | H+ + 3-Octaprenyl-4-hydroxybenzoate => CO2 + 2-Octaprenylphenol | cytosol | 4.1.1.- | - | -
rxn03394 | NADPH + O2 + H+ + 2-Octaprenylphenol => H2O + NADP + 2-Octaprenyl-6-hydroxyphenol | cytosol | 1.14.13.- | A3L23_RS07840 | -
S-adenosyl-L-methionine:3-(all-trans-octaprenyl)benzene-1,2-diol 2-O-methyltransferase | S-Adenosyl-L-methionine + 2-Octaprenyl-6-hydroxyphenol => S-Adenosyl-homocysteine + H+ + 2-Octaprenyl-6-methoxyphenol | cytosol | 2.1.1.222 | - | -

Genes: A3L23_RS14160, A3L23_RS08385, A3L23_RS00525, A3L23_RS08375, A3L23_RS03650, A3L23_RS18515, A3L23_RS05775, A3L23_RS10330, A3L23_RS19765, A3L23_RS11070, A3L23_RS18330, A3L23_RS14200, A3L23_RS07840, A3L23_RS14115, A3L23_RS12885, A3L23_RS14170